Biosynthesis of nucleotide sugars - Fidelibacter multiformis
KEGG pathway fml01250
Organism: Fidelibacter multiformis (Prokaryotes > Bacteria > Fidelibacterota > Fidelibacter)
Projected from a reference pathway through KEGG orthologs, so not all of it need apply to this organism.
Only part of this genome's gene assignments is listed here.
Class: Pathway map

ADP-LDmanHep biosynthesis, sedoheptulose-7P => ADP-LDmanHep (module M00064, complete in this genome):
1) Sedoheptulose 7-phosphate <=> D-glycero-beta-D-manno-Heptose 7-phosphate (R05645, EC 5.3.1.28). Catalysed by D-sedoheptulose 7-phosphate isomerase: FMIA91_20810.
2) D-glycero-beta-D-manno-Heptose 7-phosphate => D-glycero-beta-D-manno-Heptose 1,7-bisphosphate. ATP + D-glycero-beta-D-manno-Heptose 7-phosphate <=> ADP + D-glycero-beta-D-manno-Heptose 1,7-bisphosphate (R05646, EC 2.7.1.167). Catalysed by D-glycero-beta-D-manno-heptose-7-phosphate kinase: rfaE1 (FMIA91_12990).
3) D-glycero-beta-D-manno-Heptose 1,7-bisphosphate => D-glycero-beta-D-manno-Heptose 1-phosphate. D-glycero-beta-D-manno-Heptose 1,7-bisphosphate + H2O <=> D-glycero-beta-D-manno-Heptose 1-phosphate + Orthophosphate (R05647, EC 3.1.3.82). Catalysed by D-glycero-D-manno-heptose 1,7-bisphosphate phosphatase: gmhB (FMIA91_04560).
4) D-glycero-beta-D-manno-Heptose 1-phosphate => ADP-D-glycero-beta-D-manno-heptose. Reaction R05644.
5) ADP-D-glycero-beta-D-manno-heptose <=> ADP-L-glycero-beta-D-manno-heptose (R05176, EC 5.1.3.20). Catalysed by ADP-L-glycero-D-manno-heptose 6-epimerase: rfaD (FMIA91_05000).

CMP-KDO biosynthesis, ribulose-5P => CMP-KDO (module M00063, complete in this genome):
1) D-Ribulose 5-phosphate => D-Arabinose 5-phosphate. Reaction R01530.
2) D-Arabinose 5-phosphate => 3-Deoxy-D-manno-octulosonate 8-phosphate. 3-Deoxy-D-manno-octulosonate 8-phosphate + Orthophosphate <=> Phosphoenolpyruvate + D-Arabinose 5-phosphate + H2O (R03254, EC 2.5.1.55). Catalysed by 2-dehydro-3-deoxyphosphooctonate aldolase (KDO 8-P synthase): kdsA (FMIA91_05440).
3) 3-Deoxy-D-manno-octulosonate 8-phosphate => 3-Deoxy-D-manno-octulosonate. 3-Deoxy-D-manno-octulosonate 8-phosphate + H2O <=> 3-Deoxy-D-manno-octulosonate + Orthophosphate (R03350, EC 3.1.3.45). Catalysed by 3-deoxy-D-manno-octulosonate 8-phosphate phosphatase (KDO 8-P phosphatase): kdsC (FMIA91_05450).
4) 3-Deoxy-D-manno-octulosonate => CMP-3-deoxy-D-manno-octulosonate. CTP + 3-Deoxy-D-manno-octulosonate <=> Diphosphate + CMP-3-deoxy-D-manno-octulosonate (R03351, EC 2.7.7.38). Catalysed by 3-deoxy-manno-octulosonate cytidylyltransferase (CMP-KDO synthetase): kdsB (FMIA91_05420).

dTDP-L-Rha biosynthesis, Glc-1P => dTDP-L-Rha (module M00793, complete in this genome):
1) D-Glucose 1-phosphate => dTDP-glucose. Reaction R02328.
2) dTDP-glucose => dTDP-4-oxo-6-deoxy-D-glucose. dTDP-glucose <=> dTDP-4-oxo-6-deoxy-D-glucose + H2O (R06513, EC 4.2.1.46). Catalysed by dTDP-glucose 4,6-dehydratase: rfbB (FMIA91_06870).
3) dTDP-4-oxo-6-deoxy-D-glucose <=> dTDP-4-dehydro-beta-L-rhamnose (R06514, EC 5.1.3.13). Catalysed by dTDP-4-dehydrorhamnose 3,5-epimerase: rfbC (FMIA91_06860).
4) dTDP-4-dehydro-beta-L-rhamnose => dTDP-L-rhamnose. dTDP-L-rhamnose + NADP+ <=> dTDP-4-dehydro-beta-L-rhamnose + NADPH + H+ (R02777, EC 1.1.1.133). Catalysed by dTDP-4-dehydrorhamnose reductase: rfbD_1 (FMIA91_04260), rfbD_2 (FMIA91_20090).

GDP-Man biosynthesis, Fru-6P => GDP-Man (module M01000, complete in this genome):
1) D-Fructose 6-phosphate <=> D-Mannose 6-phosphate. Reaction R00772.
2) D-Mannose 6-phosphate <=> D-Mannose 1-phosphate (R01818, EC 5.4.2.8). Catalysed by phosphomannomutase: glmM (FMIA91_15180).
3) D-Mannose 1-phosphate => GDP-mannose. GTP + D-Mannose 1-phosphate <=> Diphosphate + GDP-mannose (R00885, EC 2.7.7.13). Catalysed by mannose-1-phosphate guanylyltransferase: FMIA91_16530.

GDP-DDmanHep biosynthesis, sedoheptulose-7P => GDP-DDmanHep (module M01028, partly present):
1) Sedoheptulose 7-phosphate <=> D-glycero-alpha-D-manno-Heptose 7-phosphate (R09769, EC 5.3.1.28). Catalysed by D-sedoheptulose 7-phosphate isomerase: FMIA91_20810.
2) D-glycero-alpha-D-manno-Heptose 7-phosphate => D-glycero-alpha-D-manno-Heptose 1,7-bisphosphate. Reaction R09770.
3) D-glycero-alpha-D-manno-Heptose 1,7-bisphosphate => D-glycero-alpha-D-manno-Heptose 1-phosphate. D-glycero-alpha-D-manno-Heptose 1,7-bisphosphate + H2O <=> D-glycero-alpha-D-manno-Heptose 1-phosphate + Orthophosphate (R09771, EC 3.1.3.83). Catalysed by D-glycero-D-manno-heptose 1,7-bisphosphate phosphatase: gmhB.
4) D-glycero-alpha-D-manno-Heptose 1-phosphate => GDP-D-glycero-alpha-D-manno-heptose. Reaction R09772.

Further reactions:
* UDP-N-acetyl-2-amino-2-deoxy-D-glucuronate => UDP-2-acetamido-2-deoxy-alpha-D-ribo-hex-3-uluronate. UDP-N-acetyl-2-amino-2-deoxy-D-glucuronate + NAD+ <=> UDP-2-acetamido-2-deoxy-alpha-D-ribo-hex-3-uluronate + NADH + H+ (R10140, EC 1.1.1.335). Catalysed by UDP-N-acetyl-2-amino-2-deoxyglucuronate dehydrogenase: wlbA (FMIA91_06990).
* UDP-2,3-diacetamido-2,3-dideoxy-alpha-D-glucuronate <=> UDP-2,3-diacetamido-2,3-dideoxy-alpha-D-mannuronate (R09600, EC 5.1.3.23). Catalysed by UDP-GlcNAc3NAcA epimerase: wecB_2 (FMIA91_07050).
* UDP-2-acetamido-2,6-dideoxy-beta-L-talose <=> UDP-N-acetyl-beta-L-fucosamine (R10676, EC 5.1.3.28). Catalysed by UDP-N-acetyl-L-fucosamine synthase: wecB_3 (FMIA91_17750).
* 1,6-Anhydro-N-acetyl-beta-muramate => N-Acetylmuramic acid 6-phosphate. ATP + 1,6-Anhydro-N-acetyl-beta-muramate + H2O <=> ADP + N-Acetylmuramic acid 6-phosphate (R12755, EC 2.7.1.170). Catalysed by anhydro-N-acetylmuramic acid kinase: anmK (FMIA91_14740).
* alpha-D-Glucose => alpha-D-Glucose 6-phosphate. ATP + alpha-D-Glucose <=> ADP + alpha-D-Glucose 6-phosphate (R01786, EC 2.7.1.2). Catalysed by glucokinase: glcK (FMIA91_07670).
* UDP-N-acetyl-alpha-D-glucosamine <=> UDP-N-acetyl-D-mannosamine (R00420, EC 5.1.3.14). Catalysed by UDP-N-acetylglucosamine 2-epimerase (non-hydrolysing): wecB_1 (FMIA91_05300).
* UDP-glucose <=> UDP-alpha-D-galactose (R00291, EC 5.1.3.2). Catalysed by UDP-glucose 4-epimerase: galE (FMIA91_09830).
* D-Glucose 1-phosphate => ADP-glucose. ATP + D-Glucose 1-phosphate <=> Diphosphate + ADP-glucose (R00948, EC 2.7.7.27). Catalysed by glucose-1-phosphate adenylyltransferase: FMIA91_04650.

Modules complete in this genome:
* CMP-KDO biosynthesis, ribulose-5P => CMP-KDO (M00063)
* ADP-LDmanHep biosynthesis, sedoheptulose-7P => ADP-LDmanHep (M00064)
* dTDP-L-Rha biosynthesis, Glc-1P => dTDP-L-Rha (M00793)
* GDP-Man biosynthesis, Fru-6P => GDP-Man (M01000)
